Cardiolipin Biosynthesis CL(16:0/16:1(9Z)/20:3(8Z,11Z,14Z)/20:4(8Z,11Z,14Z,17Z)) (SMP0083545, PW084563)

Organism: Caenorhabditis elegans
Category: Metabolite Pathway / Metabolic

Summary:
Cardiolipin (CL) is an important component of the inner mitochondrial membrane where it constitutes about 20% of the total lipid composition. It is essential for the optimal function of numerous enzymes that are involved in mitochondrial energy metabolism (Wikipedia). Cardiolipin biosynthesis occurs mainly in the mitochondria, but there also exists an alternative synthesis route for CDP-diacylglycerol that takes place in the endoplasmic reticulum. This second route may supplement this pathway. All membrane-localized enzymes are coloured dark green in the image. First, dihydroxyacetone phosphate (or glycerone phosphate) from glycolysis is used by the cytosolic enzyme glycerol-3-phosphate dehydrogenase [NAD(+)] to synthesize sn-glycerol 3-phosphate. Second, the mitochondrial outer membrane enzyme glycerol-3-phosphate acyltransferase esterifies an acyl-group to the sn-1 position of sn-glycerol 3-phosphate to form 1-acyl-sn-glycerol 3-phosphate (lysophosphatidic acid or LPA). Third, the enzyme 1-acyl-sn-glycerol-3-phosphate acyltransferase converts LPA into phosphatidic acid (PA or 1,2-diacyl-sn-glycerol 3-phosphate) by esterifying an acyl-group to the sn-2 position of the glycerol backbone. PA is then transferred to the inner mitochondrial membrane to continue cardiolipin synthesis. Fourth, magnesium-dependent phosphatidate cytidylyltransferase catalyzes the conversion of PA into CDP-diacylglycerol. Fifth, CDP-diacylglycerol--glycerol-3-phosphate 3-phosphatidyltransferase synthesizes phosphatidylglycerophosphate (PGP). Sixth, phosphatidylglycerophosphatase and protein-tyrosine phosphatase dephosphorylates PGP to form phosphatidylglycerol (PG). Last, cardiolipin synthase catalyzes the synthesis of cardiolipin by transferring a phosphatidyl group from a second CDP-diacylglycerol to PG.

Reactions:
1. NADH + Dihydroxyacetone phosphate + Hydrogen Ion => NAD + Glycerol 3-phosphate; catalysed by Glycerol-3-phosphate dehydrogenase [NAD(+)], cytoplasmic (gpdh-2)
2. Palmityl-CoA + Glycerol 3-phosphate => Coenzyme A + LPA(16:0/0:0); catalysed by Probable glycerol-3-phosphate acyltransferase, mitochondrial (acl-6)
3. LPA(16:0/0:0) + Palmitoleyl-CoA => Coenzyme A + PA(16:0/16:1(9Z)); catalysed by Putative 1-acyl-sn-glycerol-3-phosphate acyltransferase acl-1 (acl-1)
4. Transport: PA(16:0/16:1(9Z)) [Mitochondrial Outer Membrane] => PA(16:0/16:1(9Z)) [Mitochondrial Inner Membrane]
5. Cytidine triphosphate + PA(16:0/16:1(9Z)) => CDP-DG(16:0/16:1(9Z)) + Pyrophosphate; catalysed by Phosphatidate cytidylyltransferase (cdgs-1); EC 2.7.7.41
6. CDP-DG(16:0/16:1(9Z)) + Glycerol 3-phosphate => PGP(16:0/16:1(9Z)) + Cytidine monophosphate; catalysed by CDP-diacylglycerol--glycerol-3-phosphate 3-phosphatidyltransferase (pgs-1); EC 2.7.8.5
7. PGP(16:0/16:1(9Z)) + Water => PG(16:0/16:1(9Z)) + Phosphate; catalysed by Uncharacterized protein (F13D11.3)
8. PG(16:0/16:1(9Z)) + CDP-DG(20:3(8Z,11Z,14Z)/20:4(8Z,11Z,14Z,17Z)) => Cytidine monophosphate + CL(16:0/16:1(9Z)/20:3(8Z,11Z,14Z)/20:4(8Z,11Z,14Z,17Z)); catalysed by Probable cardiolipin synthase (CMP-forming) (crls-1)

Linked pathways:
Glycolysis via Dihydroxyacetone phosphate

Proteins:
Probable glycerol-3-phosphate dehydrogenase 2 (gpdh-2, P34517); Probable cardiolipin synthase (CMP-forming) (crls-1, O01916); Uncharacterized protein (F13D11.3, Q19388); CDP-diacylglycerol--glycerol-3-phosphate 3-phosphatidyltransferase (pgs-1, Q9BL79); Phosphatidate cytidylyltransferase (cdgs-1, P53439); Putative 1-acyl-sn-glycerol-3-phosphate acyltransferase acl-1 (acl-1, Q93841); Probable glycerol-3-phosphate acyltransferase, mitochondrial (acl-6, Q22949)

Metabolites:
CDP-DG(16:0/16:1(9Z)); CDP-DG(20:3(8Z,11Z,14Z)/20:4(8Z,11Z,14Z,17Z)); CL(16:0/16:1(9Z)/20:3(8Z,11Z,14Z)/20:4(8Z,11Z,14Z,17Z)); Coenzyme A; Cytidine monophosphate; Cytidine triphosphate; Dihydroxyacetone phosphate; Glycerol 3-phosphate; Hydrogen Ion; LPA(16:0/0:0); NAD; NADH; PA(16:0/16:1(9Z)); PG(16:0/16:1(9Z)); PGP(16:0/16:1(9Z)); Palmitoleyl-CoA; Palmityl-CoA; Phosphate; Pyrophosphate; Water

References:
PMID 22409430, PMID 28978773, PMID 26121959, PMID 7906398, PMID 9851916, PMID 24449268